A KEGG organism pathway
Organism: Deinococcus psychrotolerans (Prokaryotes > Bacteria > Deinococcota > Deinococcus)
Derived from the reference map by orthology, which does not show that the pathway is active here.

[Reaction sequence 1 (genes listed for only part of it)]
1) 3,4-Dihydroxyphenylacetate => 2-Hydroxy-5-carboxymethylmuconate semialdehyde. Reaction R03303. No gene is listed for this step.
2) 2-Hydroxy-5-carboxymethylmuconate semialdehyde => 5-Carboxymethyl-2-hydroxymuconate. 2-Hydroxy-5-carboxymethylmuconate semialdehyde + NAD+ + H2O <=> 5-Carboxymethyl-2-hydroxymuconate + NADH + H+ (R04418, EC 1.2.1.60). Catalysed by 5-carboxymethyl-2-hydroxymuconic-semialdehyde dehydrogenase: hpaE (EHF33_17470).
3) 5-Carboxymethyl-2-hydroxymuconate <=> 5-Carboxy-2-oxohept-3-enedioate (R04379, EC 5.3.3.10). Catalysed by 5-carboxymethyl-2-hydroxymuconate isomerase: EHF33_17500.
4) 5-Carboxy-2-oxohept-3-enedioate => 2-Hydroxyhepta-2,4-dienedioate. 5-Carboxy-2-oxohept-3-enedioate <=> 2-Hydroxyhepta-2,4-dienedioate + CO2 (R04380, EC 4.1.1.68). Catalysed by 5-oxopent-3-ene-1,2,5-tricarboxylate decarboxylase / 2-hydroxyhepta-2,4-diene-1,7-dioate isomerase: EHF33_17495.
5) 2-Hydroxyhepta-2,4-dienedioate => 2-Oxohept-3-enedioate. 2-Oxohept-3-enedioate <=> 2-Hydroxyhepta-2,4-dienedioate (R04134, EC 5.3.3.-). Catalysed by 5-oxopent-3-ene-1,2,5-tricarboxylate decarboxylase / 2-hydroxyhepta-2,4-diene-1,7-dioate isomerase: EHF33_17495.

[Further reactions]
- Catechol => 2-Hydroxymuconate semialdehyde. Catechol + Oxygen <=> 2-Hydroxymuconate semialdehyde (R00816, EC 1.13.11.2). Catalysed by catechol 2,3-dioxygenase: EHF33_00550.
- 4-Methylcatechol => 2-Hydroxy-5-methyl-cis,cis-muconic semialdehyde. 4-Methylcatechol + Oxygen <=> 2-Hydroxy-5-methyl-cis,cis-muconic semialdehyde (R05295, EC 1.13.11.2). Catalysed by catechol 2,3-dioxygenase: EHF33_00550.
- 2-Carboxy-2,5-dihydro-5-oxofuran-2-acetate => 2-Oxo-2,3-dihydrofuran-5-acetate. 2-Carboxy-2,5-dihydro-5-oxofuran-2-acetate <=> 2-Oxo-2,3-dihydrofuran-5-acetate + CO2 (R03470, EC 4.1.1.44). Catalysed by 4-carboxymuconolactone decarboxylase: EHF33_05685.
- 2,3-Dihydroxytoluene => 2-Hydroxy-6-keto-2,4-heptadienoate. 2,3-Dihydroxytoluene + Oxygen <=> 2-Hydroxy-6-keto-2,4-heptadienoate (R04089, EC 1.13.11.2). Catalysed by catechol 2,3-dioxygenase: EHF33_00550.
- Phenol => 4-Hydroxybenzoate. 4-Hydroxybenzoate <=> Phenol + CO2 (R01238, EC 4.1.1.61). Catalysed by flavin prenyltransferase: EHF33_12045.
- 4-Hydroxyphenylacetate => 3,4-Dihydroxyphenylacetate. 4-Hydroxyphenylacetate + Oxygen + NADH + H+ <=> 3,4-Dihydroxyphenylacetate + NAD+ + H2O (R02698, EC 1.14.14.9). Catalysed by 4-hydroxyphenylacetate 3-monooxygenase: hpaB (EHF33_17480).
- 3-Vinylcatechol => 2-Hydroxy-6-oxoocta-2,4,7-trienoate. 3-Vinylcatechol + Oxygen <=> 2-Hydroxy-6-oxoocta-2,4,7-trienoate (R05404, EC 1.13.11.2). Catalysed by catechol 2,3-dioxygenase: EHF33_00550.

This pathway is Degradation of aromatic compounds - Deinococcus psychrotolerans.
KEGG pathway dph01220
Class: Pathway map
